One subsystem of AGORA2 Streptococcus pneumoniae GA18068, a genome-scale metabolic model of Streptococcus pneumoniae GA18068, version 2.01: 156 reactions and 110 genes.

1. Demand for ATP, Cytosolic
   ATP + H2O -> ADP + H+ + phosphate  (cytosol)

2. DNA replication
   -> DNA replication  (cytosol)
   Genes: CN40_RS12090 and CN40_RS07445 and CN40_RS07230 and CN40_RS14190 and CN40_RS07220 and CN40_RS14185 and CN40_RS11390 and CN40_RS08490 and CN40_RS06800 and unknown gene and CN40_RS12085 and CN40_RS07300 and CN40_RS08370 and CN40_RS08510 and CN40_RS09080 and CN40_RS11270 and unknown gene and CN40_RS10475 and CN40_RS09160 and CN40_RS07010 and CN40_RS07640 and CN40_RS08290 and CN40_RS08945

3. Protein biosynthesis
   -> Protein biosynthesis  (cytosol)
   Genes: CN40_RS07770 and (CN40_RS12930 or CN40_RS13640 or CN40_RS07830) and CN40_RS09845 and CN40_RS05900 and CN40_RS13450 and CN40_RS07765 and CN40_RS13300 and CN40_RS06560 and CN40_RS04300 and CN40_RS14035 and CN40_RS05950 and CN40_RS13340 and CN40_RS03570 and CN40_RS09710 and CN40_RS04430 and CN40_RS06915 and CN40_RS04290 and CN40_RS14105 and CN40_RS07140 and CN40_RS05960 and CN40_RS13530 and CN40_RS06845 and CN40_RS04250 and CN40_RS09560 and CN40_RS04505 and CN40_RS10480 and CN40_RS11385 and CN40_RS05290 and CN40_RS05295 and CN40_RS04275 and CN40_RS04325 and CN40_RS04510 and CN40_RS04200 and CN40_RS04210 and CN40_RS04235 and CN40_RS04320 and CN40_RS10155 and CN40_RS06180 and CN40_RS10485 and CN40_RS04265 and CN40_RS06010 and CN40_RS12745 and CN40_RS05285 and CN40_RS04630 and CN40_RS04260 and CN40_RS05310 and CN40_RS04330 and CN40_RS09565 and CN40_RS04245 and CN40_RS13570 and CN40_RS13980 and CN40_RS08455 and CN40_RS10150 and unknown gene and CN40_RS04295 and CN40_RS04340 and CN40_RS04205 and CN40_RS04230 and CN40_RS09345 and CN40_RS04225 and CN40_RS09315 and CN40_RS13635 and CN40_RS04220 and CN40_RS04635 and CN40_RS11005 and CN40_RS10835 and CN40_RS04280 and CN40_RS05170 and CN40_RS08465 and CN40_RS04240 and CN40_RS04285 and CN40_RS10855 and CN40_RS04270 and CN40_RS10470 and CN40_RS04255 and CN40_RS14235 and CN40_RS04215

4. RNA transcription
   -> RNA transcription  (cytosol)
   Genes: CN40_RS09085 and unknown gene and CN40_RS06865 and CN40_RS10555 and CN40_RS08985 and CN40_RS05825 and unknown gene and CN40_RS04335 and CN40_RS08295 and CN40_RS13080 and CN40_RS12595 and CN40_RS08980 and CN40_RS12590

Boundary reactions, cytosol, leaves the system: 4-Hydroxy-benzyl alcohol; 5-deoxyribose; 5-Methylthio-D-ribose; Hydroquinone; Sodium; L-homocysteine; Ubiquinol-8; teichuronic acid (GlcA + GalNac, 45 repeating unit).

Boundary reactions, cytosol, both ways: 4,5-dihydroxy-2,3-pentanedione; Produced biomass; Peptidoglycan polymer (n-1 subunits).

Boundary reactions, extracellular space, both ways: meso-2,6-Diaminoheptanedioate; 4-Aminobenzoate; 4-Amino-5-hydroxymethyl-2-methylpyrimidine; 7-Aminoclonazepam; Tyr-194 of apo-glycogenin protein (primer for glycogen synthesis); Acetate; Acetaldehyde; N-acetyl-D-glucosamine; N-acetylneuraminate; Adenine; Adenosylcobalamin; L-alanine; L-alanyl-L-aspartate; L-alanyl-L-glutamine; L-alanyl-L-glutamate; L-alanylglycine; L-alanyl-L-histidine; L-alanyl-L-leucine; L-alanyl-L-threonine; 7-Amino Nitrozepam; L-arabinose; Arbutin; L-arginine; L-asparagine; L-aspartate; Biotin; calcium(2+); Cadmium; cellobiose; L-cysteinylglycine; Chloramphenicol; Chloride; Carbon dioxide; Co2+; Cu2+; L-cysteine; Clonazepam; Gemcitabine; 2,2-Difluorodeoxyuridine; Ethanol; formaldehyde; Fe2+; Fe3+; Folate; Formate; D-Fructose; D-Galactose; galactitol; D-Glucosamine; D-glucose; D-glucuronate; L-glutamine; L-glutamate; Glycine; Glycyl-L-asparagine; Glycyl-L-aspartate; glycine betaine; Glycerol; Gly-Cys; Glycyl-L-glutamine; Glycyl-L-glutamate; glycogen, structure 2 (glycogenin-1,6-{7[1,4-Glc], 4[1,4-Glc]}); glycogen, structure 4 (glycogenin-1,6-{2[1,4-Glc], [1,4-Glc]}); glycogen, structure 5 (glycogenin-2[1,4-Glc]); Glycylleucine; Glycyl-L-methionine; Glycylphenylalanine; Glycylproline; Glycyl-L-tyrosine; proton; Water; Hydrogen sulfide; hyaluronan; hyaluronan degradation product 1; hyaluronan biosynthesis, precursor 1; Hg2+; L-histidine; L-isoleucine; Chicory inulin; potassium; Kestose (2 fru, 1 glc inulin-type fructo-oligosaccharide); Kestopentaose (4 fru, 1 glc inulin-type fructo-oligosaccharide); Kestotetraose (3 fru, 1 glc inulin-type fructo-oligosaccharide); L-lactate; Lactulose; Lactose; L-leucine; L-lysine; Maltose; Maltohexaose; maltotriose; D-Mannose; mannotriose (beta-1,4); D-Methionine; L-methionine; L-methionyl-L-alanine; L-methionine-R-sulfoxide; L-Methionine Sulfoxide; magnesium; Mn2+; D-Mannitol; Menaquinone 7; Sodium; Nicotinate; Nicotinamide; Nitrosochloramphenicol; Ammonium; NMN; Nitrate; Nitrazepam, Benzalin, Neozepam; O2; Ornithine; Lead; L-phenylalanine; Protoheme; hydrogenphosphate; (R)-Pantothenate; L-proline; Putrescine; Pyridoxine; Raffinose; Riboflavin; Salicin; D-glucitol; sulfate; Spermidine; Succinate; Sucrose; Thiamin; L-threonine; trimethylamine; Trimethylamine N-oxide; Trehalose; L-tryptophan; L-tyrosine; uracil; Urea; L-valine; Xanthine; aldehydo-D-xylose; Zinc.

Genes: CN40_RS12090, CN40_RS07445, CN40_RS07230, CN40_RS14190, CN40_RS07220, CN40_RS14185, CN40_RS11390, CN40_RS08490, CN40_RS06800, CN40_RS12085, CN40_RS07300, CN40_RS08370, CN40_RS08510, CN40_RS09080, CN40_RS11270, CN40_RS10475, CN40_RS09160, CN40_RS07010, CN40_RS07640, CN40_RS08290, CN40_RS08945, CN40_RS07770, CN40_RS12930, CN40_RS13640, CN40_RS07830, CN40_RS09845, CN40_RS05900, CN40_RS13450, CN40_RS07765, CN40_RS13300, CN40_RS06560, CN40_RS04300, CN40_RS14035, CN40_RS05950, CN40_RS13340, CN40_RS03570, CN40_RS09710, CN40_RS04430, CN40_RS06915, CN40_RS04290, CN40_RS14105, CN40_RS07140, CN40_RS05960, CN40_RS13530, CN40_RS06845, CN40_RS04250, CN40_RS09560, CN40_RS04505, CN40_RS10480, CN40_RS11385, CN40_RS05290, CN40_RS05295, CN40_RS04275, CN40_RS04325, CN40_RS04510, CN40_RS04200, CN40_RS04210, CN40_RS04235, CN40_RS04320, CN40_RS10155, CN40_RS06180, CN40_RS10485, CN40_RS04265, CN40_RS06010, CN40_RS12745, CN40_RS05285, CN40_RS04630, CN40_RS04260, CN40_RS05310, CN40_RS04330, CN40_RS09565, CN40_RS04245, CN40_RS13570, CN40_RS13980, CN40_RS08455, CN40_RS10150, CN40_RS04295, CN40_RS04340, CN40_RS04205, CN40_RS04230, CN40_RS09345, CN40_RS04225, CN40_RS09315, CN40_RS13635, CN40_RS04220, CN40_RS04635, CN40_RS11005, CN40_RS10835, CN40_RS04280, CN40_RS05170, CN40_RS08465, CN40_RS04240, CN40_RS04285, CN40_RS10855, CN40_RS04270, CN40_RS10470, CN40_RS04255, CN40_RS14235, CN40_RS04215, CN40_RS09085, CN40_RS06865, CN40_RS10555, CN40_RS08985, CN40_RS05825, CN40_RS04335, CN40_RS08295, CN40_RS13080, CN40_RS12595, CN40_RS08980, CN40_RS12590

Subsystem: Exchange/demand reaction